Cardiolipin Biosynthesis CL(10:0/i-15:0/17:0/17:0) (SMP0181406, PW183098)

Organism: Homo sapiens
Category: Metabolic

Summary:
Cardiolipin (CL) is an important component of the inner mitochondrial membrane where it constitutes about 20% of the total lipid composition. It is essential for the optimal function of numerous enzymes that are involved in mitochondrial energy metabolism (Wikipedia). Cardiolipin biosynthesis occurs mainly in the mitochondria, but there also exists an alternative synthesis route for CDP-diacylglycerol that takes place in the endoplasmic reticulum. This second route may supplement this pathway. All membrane-localized enzymes are coloured dark green in the image. First, dihydroxyacetone phosphate (or glycerone phosphate) from glycolysis is used by the cytosolic enzyme glycerol-3-phosphate dehydrogenase [NAD(+)] to synthesize sn-glycerol 3-phosphate. Second, the mitochondrial outer membrane enzyme glycerol-3-phosphate acyltransferase esterifies an acyl-group to the sn-1 position of sn-glycerol 3-phosphate to form 1-acyl-sn-glycerol 3-phosphate (lysophosphatidic acid or LPA). Third, the enzyme 1-acyl-sn-glycerol-3-phosphate acyltransferase converts LPA into phosphatidic acid (PA or 1,2-diacyl-sn-glycerol 3-phosphate) by esterifying an acyl-group to the sn-2 position of the glycerol backbone. PA is then transferred to the inner mitochondrial membrane to continue cardiolipin synthesis. Fourth, magnesium-dependent phosphatidate cytidylyltransferase catalyzes the conversion of PA into CDP-diacylglycerol. Fifth, CDP-diacylglycerol--glycerol-3-phosphate 3-phosphatidyltransferase synthesizes phosphatidylglycerophosphate (PGP). Sixth, phosphatidylglycerophosphatase and protein-tyrosine phosphatase dephosphorylates PGP to form phosphatidylglycerol (PG). Last, cardiolipin synthase catalyzes the synthesis of cardiolipin by transferring a phosphatidyl group from a second CDP-diacylglycerol to PG. It requires a divalent metal cation cofactor.

References:
PMID 16678169, PMID 21173190, PMID 22409430, PMID 18238778, PMID 24549054, PMID 7772607, PMID 14702039, PMID 17974005